One subsystem of miBC2022_Adlercreutzia_aquisgranensis_DSM108611-draft (thh32/MiMiC2), a genome-scale metabolic model of an organism or community that the file does not name: 5 reactions and 3 genes.

1. O-acetyl-L-homoserine:methanethiol 3-amino-3-carboxypropyltransferase, EC 2.5.1.49
   MTTL + O-Acetyl-L-homoserine <=> H+ + L-Methionine + Acetate  (cytosol)
   Genes: NODE_3_length_224018_cov_390.624977_101967_100753
   KEGG R00651; MetaNetX MNXR95634

2. O-acetyl-L-homoserine:hydrogen sulfide S-(3-amino-3-carboxypropyl)transferase, EC 2.5.1.49
   O-Acetyl-L-homoserine + H2S => Homocysteine + Acetate  (cytosol)
   Genes: NODE_3_length_224018_cov_390.624977_101967_100753
   KEGG R01287; MetaNetX MNXR95631

3. 5-Methylthio-5-deoxy-D-ribose-1-phosphate ketol-isomerase, EC 5.3.1.23
   methylthioribose-1-phosphate <=> methylthioribulose-1-phosphate  (cytosol)
   Genes: NODE_17_length_32901_cov_373.069918_22259_23281
   KEGG R04420; MetaNetX MNXR101759

4. O3-acetyl-L-serine:thiosulfate 2-amino-2-carboxyethyltransferase (reducing, L-cysteine-forming), EC 2.5.1.47
   O-Acetyl-L-serine + H2S2O3 + trdrd => H+ + Acetate + L-Cysteine + Sulfite + trdox  (cytosol)
   Genes: NODE_1_length_350646_cov_409.063520_50277_51200 or NODE_3_length_224018_cov_390.624977_101967_100753
   KEGG R04859; MetaNetX MNXR95636

5. 5-deoxyribose-1-phosphate isomerase, EC 5.3.1.23
   5-Deoxyribose-1-phosphate <=> 5-deoxy-D-ribulose-1-phosphate-c0  (cytosol)
   Genes: NODE_17_length_32901_cov_373.069918_22259_23281

Genes: NODE_3_length_224018_cov_390.624977_101967_100753, NODE_17_length_32901_cov_373.069918_22259_23281, NODE_1_length_350646_cov_409.063520_50277_51200

Subsystem: S-methyl-5-thio-alpha-D-ribose 1-phosphate degradation III